One subsystem of Path2Models BMID000000141110, a genome-scale metabolic model of Laribacter hongkongensis (strain HLHK9): 28 reactions and 58 genes.
The model assigns no subsystems; reactions are grouped by the KEGG pathway of their KEGG reaction, so a group may be only a fragment of its pathway. Arrows are two-way because the pipeline did not curate directions.

- H2O + cis-aconitate(3-) ⇌ isocitrate(3-) in the intracellular. isocitrate hydro-lyase (cis-aconitate-forming) (EC 4.2.1.3), encoded by LHK_02151 or LHK_02153 or LHK_02309.
- isocitrate(3-) ⇌ succinate(2-) + glyoxylate in the intracellular. isocitrate glyoxylate-lyase (succinate-forming) (EC 4.1.3.1), encoded by LHK_02742.
- H2O + acetyl-CoA(4-) + glyoxylate ⇌ H(+) + CoA + (S)-malate in the intracellular. acetyl-CoA:glyoxylate C-acetyltransferase (thioester-hydrolysing, carboxymethyl-forming) (EC 2.3.3.9, 4.1.3.2), encoded by LHK_00649 or MetaCyc_GHO5_657_MONOMER.
- H(+) + NADH(2-) + oxaloacetate ⇌ NAD(+) + (S)-malate in the intracellular. (S)-malate:NAD+ oxidoreductase (EC 1.1.1.299, 1.1.1.37, 1.1.1.38), encoded by LHK_02423 or MetaCyc_GHO5_743_MONOMER or MetaCyc_GHO5_2458_MONOMER.
- H(+) + NADH(2-) + 3-hydroxypyruvate ⇌ D-glycerate + NAD(+) in the intracellular. D-Glycerate:NAD+ 2-oxidoreductase (EC 1.1.1.26, 1.1.1.29, 1.1.1.79, 1.1.1.81), encoded by LHK_01809 or MetaCyc_GHO5_1836_MONOMER.
- H(+) + NADH(2-) + 2-hydroxy-3-oxopropanoate ⇌ D-glycerate + NAD(+) in the intracellular. (R)-Glycerate:NAD+ oxidoreductase (EC 1.1.1.-, 1.1.1.60), encoded by LHK_02488.
- H(+) + 2-hydroxy-3-oxopropanoate + NADPH ⇌ D-glycerate + NADP(+) in the intracellular. (R)-Glycerate:NADP+ oxidoreductase (EC 1.1.1.60), encoded by LHK_02488 or MetaCyc_GHO5_2523_MONOMER.
- H(+) + 3-hydroxypyruvate + NADPH ⇌ D-glycerate + NADP(+) in the intracellular. D-Glycerate:NADP+ 2-oxidoreductase (EC 1.1.1.79, 1.1.1.81, 1.1.1.92), encoded by LHK_01809.
- H(+) + acetoacetyl-CoA(4-) + NADPH ⇌ (R)-3-hydroxybutanoyl-CoA(4-) + NADP(+) in the intracellular. (R)-3-Hydroxybutanoyl-CoA:NADP+ oxidoreductase (EC 1.1.1.36), encoded by LHK_01110.
- H2O + crotonoyl-CoA(4-) ⇌ (R)-3-hydroxybutanoyl-CoA(4-) in the intracellular. (3R)-3-Hydroxybutanoyl-CoA hydro-lyase (EC 1.1.1.36, 4.2.1.55), no gene assigned.
- H(+) + NADPH + glyoxylate ⇌ glycolate + NADP(+) in the intracellular. glycolate:NADP+ oxidoreductase (EC 1.1.1.26, 1.1.1.79), encoded by LHK_01809.
- H2O + 2-phosphonatoglycolate(3-) ⇌ glycolate + phosphate in the intracellular. 2-Phosphoglycolate phosphohydrolase (EC 3.1.3.18), encoded by LHK_00909 or LHK_01067 or LHK_01844 or MetaCyc_GHO5_936_MONOMER or MetaCyc_GHO5_1097_MONOMER or MetaCyc_GHO5_1871_MONOMER or MetaCyc_GHO5_2883_MONOMER.
- H(+) + NADH(2-) + glyoxylate ⇌ glycolate + NAD(+) in the intracellular. Glycolate:NAD+ oxidoreductase (EC 1.1.1.26, 1.1.1.29, 1.1.1.79), encoded by LHK_01809.
- hydrogen peroxide + glyoxylate ⇌ glycolate + dioxygen in the intracellular. Glycolate:oxygen 2-oxidoreductase (EC 1.1.3.-, 1.1.3.15), encoded by LHK_01809.
- AH2 + glyoxylate ⇌ glycolate + an oxidized electron acceptor in the intracellular. glycolate:acceptor 2-oxidoreductase (EC 1.1.99.14), encoded by LHK_01809.
- 2 H2O + dioxygen ⇌ 2 hydrogen peroxide in the intracellular. hydrogen-peroxide:hydrogen-peroxide oxidoreductase (EC 1.11.1.21, 1.11.1.6), encoded by LHK_01264 or MetaCyc_GHO5_1295_MONOMER or MetaCyc_GHO5_1331_MONOMER or MetaCyc_GHO5_2470_MONOMER.
- formate + NAD(+) ⇌ NADH(2-) + CO(2) in the intracellular. Formate:NAD+ oxidoreductase (EC 1.2.1.2), encoded by LHK_00284 or LHK_00801 or LHK_00802 or LHK_00803 or LHK_00804 or LHK_02330 or MetaCyc_GHO5_812_MONOMER or MetaCyc_GHO5_817_MONOMER or MetaCyc_GHO5_292_MONOMER or MetaCyc_GHO5_293_MONOMER or MetaCyc_GHO5_813_MONOMER or MetaCyc_GHO5_814_MONOMER or MetaCyc_GHO5_815_MONOMER.
- glycine + (6S)-5,6,7,8-tetrahydrofolate + NAD(+) ⇌ NADH(2-) + CO(2) + NH4(+) + (6R)-5,10-methylenetetrahydrofolate in the intracellular. glycine synthase (EC 1.4.4.2, 1.8.1.4, 2.1.2.10), encoded by LHK_02723 or LHK_02724 or MetaCyc_GHO5_2769_MONOMER.
- H(+) + CO(2) + ferrocytochrome b1 ⇌ formate + ferricytochrome b1 in the intracellular. Formate:ferricytochrome-b1 oxidoreductase (EC 1.2.2.1), encoded by MetaCyc_GHO5_812_MONOMER or MetaCyc_GHO5_817_MONOMER.
- H2O + 10-formyltetrahydrofolate(2-) ⇌ H(+) + formate + (6S)-5,6,7,8-tetrahydrofolate in the intracellular. 10-Formyltetrahydrofolate amidohydrolase (EC 3.5.1.10), encoded by LHK_01017 or MetaCyc_GHO5_1044_MONOMER.
- (6R)-5,10-methylenetetrahydrofolate + H2O + glycine ⇌ L-serine + (6S)-5,6,7,8-tetrahydrofolate in the intracellular. 5,10-Methylenetetrahydrofolate:glycine hydroxymethyltransferase (EC 2.1.2.1), encoded by LHK_00729 or LHK_02724 or MetaCyc_GHO5_739_MONOMER.
- L-serine + glyoxylate ⇌ glycine + 3-hydroxypyruvate in the intracellular. L-Serine:glyoxylate aminotransferase (EC 2.6.1.45), encoded by LHK_00729.
- 3-hydroxypyruvate ⇌ 2-hydroxy-3-oxopropanoate in the intracellular. hydroxypyruvate aldose-ketose-isomerase (EC 5.3.1.22), encoded by LHK_00756 or MetaCyc_GHO5_768_MONOMER.
- H(+) + L-glutamine zwitterion + ADP + phosphate ⇌ NH4(+) + ATP + L-glutamate in the intracellular. L-Glutamate:ammonia ligase (ADP-forming) (EC 6.3.1.2), encoded by LHK_01876 or MetaCyc_GHO5_1903_MONOMER.
- pyruvate + glyoxylate ⇌ 4-hydroxy-2-oxoglutarate(2-) in the intracellular. 4-hydroxy-2-oxoglutarate glyoxylate-lyase (pyruvate-forming) (EC 4.1.1.3, 4.1.2.14, 4.1.3.16), encoded by LHK_03117.
- H2O + cis-aconitate(3-) ⇌ citrate in the intracellular. citrate hydro-lyase (cis-aconitate-forming) (EC 4.2.1.3, 4.2.1.4), encoded by LHK_02151 or LHK_02153 or LHK_02309 or MetaCyc_GHO5_2339_MONOMER or MetaCyc_GHO5_2181_MONOMER or MetaCyc_GHO5_2183_MONOMER.
- H2O + acetyl-CoA(4-) + oxaloacetate ⇌ H(+) + CoA + citrate in the intracellular. acetyl-CoA:oxaloacetate C-acetyltransferase (thioester-hydrolysing) (EC 2.3.3.1, 2.3.3.3, 4.1.3.7), encoded by LHK_02417 or MetaCyc_GHO5_2452_MONOMER.
- CoA + acetoacetyl-CoA(4-) ⇌ 2 acetyl-CoA(4-) in the intracellular. Acetyl-CoA:acetyl-CoA C-acetyltransferase (EC 2.3.1.16, 2.3.1.9), encoded by LHK_00206 or LHK_00988 or LHK_01112.

Genes: LHK_02151, LHK_02153, LHK_02309, MetaCyc_GHO5_2339_MONOMER, MetaCyc_GHO5_2181_MONOMER, MetaCyc_GHO5_2183_MONOMER, LHK_02417, MetaCyc_GHO5_2452_MONOMER, LHK_02423, MetaCyc_GHO5_743_MONOMER, MetaCyc_GHO5_2458_MONOMER, LHK_00206, LHK_00988, LHK_01112, LHK_01876, MetaCyc_GHO5_1903_MONOMER, LHK_01809, MetaCyc_GHO5_1836_MONOMER, LHK_00729, LHK_02724, MetaCyc_GHO5_739_MONOMER, LHK_00649, MetaCyc_GHO5_657_MONOMER, LHK_00756, MetaCyc_GHO5_768_MONOMER, LHK_03117, LHK_02742, LHK_01017, MetaCyc_GHO5_1044_MONOMER, LHK_00284, LHK_00801, LHK_00802, LHK_00803, LHK_00804, LHK_02330, MetaCyc_GHO5_812_MONOMER, MetaCyc_GHO5_817_MONOMER, MetaCyc_GHO5_292_MONOMER, MetaCyc_GHO5_293_MONOMER, MetaCyc_GHO5_813_MONOMER, MetaCyc_GHO5_814_MONOMER, MetaCyc_GHO5_815_MONOMER, LHK_02488, MetaCyc_GHO5_2523_MONOMER, LHK_00909, LHK_01067, LHK_01844, MetaCyc_GHO5_936_MONOMER, MetaCyc_GHO5_1097_MONOMER, MetaCyc_GHO5_1871_MONOMER, MetaCyc_GHO5_2883_MONOMER, LHK_01110, LHK_02723, MetaCyc_GHO5_2769_MONOMER, LHK_01264, MetaCyc_GHO5_1295_MONOMER, MetaCyc_GHO5_1331_MONOMER, MetaCyc_GHO5_2470_MONOMER

Subsystem: Glyoxylate and dicarboxylate metabolism